A KEGG organism pathway
Organism: Micromonospora sp. SH-82 (Prokaryotes > Bacteria > Actinomycetota > Micromonospora)
Genes are placed on KEGG's reference pathway by orthology. The organism may not use every step.
Only part of this genome's gene assignments is listed here.

## Genes
* metH (WHN02_19420): 5-methyltetrahydrofolate--homocysteine methyltransferase [K00548; EC 2.1.1.13]

Name of this pathway: Folate transport and metabolism - Micromonospora sp. SH-82
KEGG pathway micn04981
Class: Organismal Systems > Digestive system
